# Biosynthesis of nucleotide sugars - Mammaliicoccus vitulinus
KEGG pathway mvt01250
Organism: Mammaliicoccus vitulinus (Prokaryotes > Bacteria > Bacilli > Mammaliicoccus)
Projected from a reference pathway through KEGG orthologs, so not all of it need apply to this organism.
Class: Pathway map

UDP-MurNAc biosynthesis, Fru-6P => UDP-MurNAc (module M00995, complete in this genome):
Step 1: D-Fructose 6-phosphate => D-Glucosamine 6-phosphate. L-Glutamine + D-Fructose 6-phosphate <=> L-Glutamate + D-Glucosamine 6-phosphate (R00768, EC 2.6.1.16). Catalysed by glutamine---fructose-6-phosphate transaminase (isomerizing): glmS (I6J10_09210).
Step 2: D-Glucosamine 6-phosphate => alpha-D-Glucosamine 1-phosphate. alpha-D-Glucosamine 1-phosphate <=> D-Glucosamine 6-phosphate (R02060, EC 5.4.2.10). Catalysed by phosphoglucosamine mutase: I6J10_09215.
Step 3: alpha-D-Glucosamine 1-phosphate => N-Acetyl-alpha-D-glucosamine 1-phosphate. Acetyl-CoA + alpha-D-Glucosamine 1-phosphate <=> CoA + N-Acetyl-alpha-D-glucosamine 1-phosphate (R05332, EC 2.3.1.157). Catalysed by bifunctional UDP-N-acetylglucosamine pyrophosphorylase / glucosamine-1-phosphate N-acetyltransferase: glmU (I6J10_11625).
Step 4: N-Acetyl-alpha-D-glucosamine 1-phosphate => UDP-N-acetyl-alpha-D-glucosamine. UTP + N-Acetyl-alpha-D-glucosamine 1-phosphate <=> Diphosphate + UDP-N-acetyl-alpha-D-glucosamine (R00416, EC 2.7.7.23). Catalysed by bifunctional UDP-N-acetylglucosamine pyrophosphorylase / glucosamine-1-phosphate N-acetyltransferase: glmU.
Step 5: UDP-N-acetyl-alpha-D-glucosamine => UDP-N-acetyl-3-(1-carboxyvinyl)-D-glucosamine. Phosphoenolpyruvate + UDP-N-acetyl-alpha-D-glucosamine <=> UDP-N-acetyl-3-(1-carboxyvinyl)-D-glucosamine + Orthophosphate (R00660, EC 2.5.1.7). Catalysed by UDP-N-acetylglucosamine 1-carboxyvinyltransferase: murA (I6J10_07850), I6J10_07975.
Step 6: UDP-N-acetyl-3-(1-carboxyvinyl)-D-glucosamine => UDP-N-acetylmuramate. UDP-N-acetylmuramate + NAD+ <=> UDP-N-acetyl-3-(1-carboxyvinyl)-D-glucosamine + NADH + H+ (R03191, EC 1.3.1.98). Catalysed by UDP-N-acetylmuramate dehydrogenase: I6J10_01065. Alternatively: UDP-N-acetylmuramate + NADP+ <=> UDP-N-acetyl-3-(1-carboxyvinyl)-D-glucosamine + NADPH + H+ (R03192, EC 1.3.1.98). Catalysed by UDP-N-acetylmuramate dehydrogenase: I6J10_01065.

UDP-L-FucNAc biosynthesis, UDP-GlcNAc => UDP-L-FucNAc (module M00923, complete in this genome):
Step 1: UDP-N-acetyl-alpha-D-glucosamine => UDP-2-acetamido-2,6-dideoxy-beta-L-arabino-hexos-4-ulose. UDP-N-acetyl-alpha-D-glucosamine <=> UDP-2-acetamido-2,6-dideoxy-beta-L-arabino-hexos-4-ulose + H2O (R09697, EC 4.2.1.115). Catalysed by UDP-N-acetylglucosamine 4,6-dehydratase: I6J10_00245.
Step 2: UDP-2-acetamido-2,6-dideoxy-beta-L-arabino-hexos-4-ulose <=> UDP-2-acetamido-2,6-dideoxy-beta-L-lyxo-4-hexulose (R12553, EC 1.1.1.367). Catalysed by UDP-2-acetamido-2,6-beta-L-arabino-hexul-4-ose reductase: I6J10_00250.
Step 3: UDP-2-acetamido-2,6-dideoxy-beta-L-lyxo-4-hexulose => UDP-2-acetamido-2,6-dideoxy-beta-L-talose. UDP-2-acetamido-2,6-dideoxy-beta-L-lyxo-4-hexulose + NADPH + H+ <=> UDP-2-acetamido-2,6-dideoxy-beta-L-talose + NADP+ (R12552, EC 1.1.1.367). Catalysed by UDP-2-acetamido-2,6-beta-L-arabino-hexul-4-ose reductase: I6J10_00250.
Step 4: UDP-2-acetamido-2,6-dideoxy-beta-L-talose <=> UDP-N-acetyl-beta-L-fucosamine (R10676, EC 5.1.3.28). Catalysed by UDP-N-acetyl-L-fucosamine synthase: wecB (I6J10_00255).

UDP-Glc biosynthesis, Glc => UDP-Glc (module M00549, complete in this genome):
Step 1: alpha-D-Glucose => alpha-D-Glucose 6-phosphate. ATP + alpha-D-Glucose <=> ADP + alpha-D-Glucose 6-phosphate (R01786, EC 2.7.1.2). Catalysed by glucokinase: I6J10_05190.
Step 2: alpha-D-Glucose 6-phosphate => D-Glucose 1-phosphate. D-Glucose 1-phosphate <=> alpha-D-Glucose 6-phosphate (R00959, EC 5.4.2.2). Catalysed by phosphoglucomutase: I6J10_00220.
Step 3: D-Glucose 1-phosphate => UDP-glucose. UTP + D-Glucose 1-phosphate <=> Diphosphate + UDP-glucose (R00289, EC 2.7.7.9). Catalysed by UTP--glucose-1-phosphate uridylyltransferase: galU (I6J10_00215).

UDP-ManNAcA biosynthesis, UDP-GlcNAc => UDP-ManNAcA (module M01014, complete in this genome):
Step 1: UDP-N-acetyl-alpha-D-glucosamine <=> UDP-N-acetyl-D-mannosamine (R00420, EC 5.1.3.14). Catalysed by UDP-N-acetylglucosamine 2-epimerase (non-hydrolysing): wecB (I6J10_07905).
Step 2: UDP-N-acetyl-D-mannosamine => UDP-N-acetyl-D-mannosaminouronate. UDP-N-acetyl-D-mannosamine + 2 NAD+ + H2O <=> UDP-N-acetyl-D-mannosaminouronate + 2 NADH + 2 H+ (R03317, EC 1.1.1.336). Catalysed by UDP-N-acetyl-D-mannosaminuronic acid dehydrogenase: I6J10_00280, I6J10_02395.

Further reactions:
UDP-N-acetyl-alpha-D-glucosamine => UDP-2-acetamido-4-dehydro-2,6-dideoxyglucose. UDP-N-acetyl-alpha-D-glucosamine <=> UDP-2-acetamido-4-dehydro-2,6-dideoxyglucose + H2O (R10266, EC 4.2.1.135). Catalysed by UDP-N-acetylglucosamine 4,6-dehydratase: I6J10_00240.
D-Fructose 6-phosphate <=> D-Mannose 6-phosphate. D-Mannose 6-phosphate <=> D-Fructose 6-phosphate (R00772, EC 5.3.1.8). Catalysed by mannose-6-phosphate isomerase: manA (I6J10_08185).
alpha-D-Glucose 6-phosphate <=> D-Fructose 6-phosphate (R13199, EC 5.3.1.9). Catalysed by glucose-6-phosphate isomerase: I6J10_01870.
D-Fructose => D-Fructose 6-phosphate. ATP + D-Fructose <=> ADP + D-Fructose 6-phosphate (R00760, EC 2.7.1.4). Catalysed by fructokinase: I6J10_08960.

Modules complete in this genome:
UDP-Glc biosynthesis, Glc => UDP-Glc (M00549)
UDP-L-FucNAc biosynthesis, UDP-GlcNAc => UDP-L-FucNAc (M00923)
UDP-GlcNAc biosynthesis, prokaryotes, Fru-6P => UDP-GlcNAc (M00909)
UDP-MurNAc biosynthesis, Fru-6P => UDP-MurNAc (M00995)
UDP-ManNAcA biosynthesis, UDP-GlcNAc => UDP-ManNAcA (M01014)
